One subsystem of KT2440-Final (SBRG/Pseudomonas_putida_GEMs), a genome-scale metabolic model of Pseudomonas putida KT2440: 3 reactions and 3 genes.
The model file names no subsystems; reactions are grouped by the subsystem or pathway that their identifiers have in BiGG, VMH, KEGG or MetaCyc, so a group may be only a fragment of its pathway.

- H+ [periplasm] + Sodium [cytosol] ⇌ H+ [cytosol] + Sodium [periplasm]. sodium proton antiporter HNA is 11 periplasm, encoded by PP_1587 or nhaP [PP_4974].
- Phenylacetic acid [extracellular space] ⇌ Phenylacetic acid [periplasm]. Phenylacetic acid transport via outer membrane porin, encoded by phaK [PP_3271].
- H+ [periplasm] + Uridine [periplasm] ⇌ H+ [cytosol] + Uridine [cytosol]. uridine transport in via proton symport reversible periplasm, no gene assigned.

Subsystem: Transport, periplasmatic